Cardiolipin Biosynthesis CL(a-13:0/18:2(9Z,11Z)/i-21:0/i-17:0) (SMP0043601, PW044505)

Organism: Homo sapiens
Category: Metabolite Pathway / Disease

Description
Cardiolipin (CL) is an important component of the inner mitochondrial membrane where it constitutes about 20% of the total lipid composition. It is essential for the optimal function of numerous enzymes that are involved in mitochondrial energy metabolism. (Wikipedia) Cardiolipin biosynthesis occurs mainly in the mitochondria, but there also exists an alternative synthesis route for CDP-diacylglycerol that takes place in the endoplasmic reticulum. This second route may supplement this pathway. All membrane-localized enzymes are coloured dark green in the image. First, dihydroxyacetone phosphate (or glycerone phosphate) from glycolysis is used by the cytosolic enzyme glycerol-3-phosphate dehydrogenase [NAD(+)] to synthesize sn-glycerol 3-phosphate. Second, the mitochondrial outer membrane enzyme glycerol-3-phosphate acyltransferase esterifies an acyl-group to the sn-1 position of sn-glycerol 3-phosphate to form 1-acyl-sn-glycerol 3-phosphate (lysophosphatidic acid or LPA). Third, the enzyme 1-acyl-sn-glycerol-3-phosphate acyltransferase converts LPA into phosphatidic acid (PA or 1,2-diacyl-sn-glycerol 3-phosphate) by esterifying an acyl-group to the sn-2 position of the glycerol backbone. PA is then transferred to the inner mitochondrial membrane to continue cardiolipin synthesis. Fourth, magnesium-dependent phosphatidate cytidylyltransferase catalyzes the conversion of PA into CDP-diacylglycerol. Fifth, CDP-diacylglycerol--glycerol-3-phosphate 3-phosphatidyltransferase synthesizes phosphatidylglycerophosphate (PGP). Sixth, phosphatidylglycerophosphatase and protein-tyrosine phosphatase dephosphorylates PGP to form phosphatidylglycerol (PG). Last, cardiolipin synthase catalyzes the synthesis of cardiolipin by transferring a phosphatidyl group from a second CDP-diacylglycerol to PG. It requires a divalent metal cation cofactor. Newly synthesized cardiolipins undergo remodeling, a process carried out by the enzyme tafazzin. A mutated tafazzin gene disrupts this post-synthetic remodeling and causes Barth syndrome (BTHS), an X-linked human disease (PMID: 16973164). BTHS patients seem to lack acyl specificity and consequently, many potential cardiolipin species can exist (PMID: 16226238).

Steps
1. NADH + Dihydroxyacetone phosphate + Hydrogen Ion => NAD + Glycerol 3-phosphate; catalysed by Glycerol-3-phosphate dehydrogenase [NAD(+)], cytoplasmic (GPD1)
2. Anteisotridecanoyl-CoA + Glycerol 3-phosphate => Coenzyme A + LPA(a-13:0/0:0); catalysed by Glycerol-3-phosphate acyltransferase 1, mitochondrial (GPAM)
3. LPA(a-13:0/0:0) + (9Z,11Z)-Octadecadienoyl-CoA => Coenzyme A + PA(a-13:0/18:2(9Z,11Z)); catalysed by 1-acyl-sn-glycerol-3-phosphate acyltransferase epsilon (AGPAT5)
4. Cytidine triphosphate + PA(a-13:0/18:2(9Z,11Z)) => CDP-DG(a-13:0/18:2(9Z,11Z)) + Pyrophosphate; catalysed by Phosphatidate cytidylyltransferase 2 (CDS2); EC 2.7.7.41
5. CDP-DG(a-13:0/18:2(9Z,11Z)) + Glycerol 3-phosphate => Cytidine monophosphate + PGP(a-13:0/18:2(9Z,11Z)); catalysed by CDP-diacylglycerol--glycerol-3-phosphate 3-phosphatidyltransferase, mitochondrial (PGS1); EC 2.7.8.5
6. Water + PGP(a-13:0/18:2(9Z,11Z)) => PG(a-13:0/18:2(9Z,11Z)) + Phosphate; catalysed by Phosphatidylglycerophosphatase and protein-tyrosine phosphatase 1 (PTPMT1)
7. PG(a-13:0/18:2(9Z,11Z)) + CDP-DG(i-21:0/i-17:0) => Cytidine monophosphate + CL(a-13:0/18:2(9Z,11Z)/i-21:0/i-17:0); catalysed by Cardiolipin synthase (CRLS1)

Linked pathways
Glycolysis via Dihydroxyacetone phosphate

Proteins
Phosphatidate cytidylyltransferase 2 (CDS2, O95674); Cardiolipin synthase (CRLS1, Q9UJA2); CDP-diacylglycerol--glycerol-3-phosphate 3-phosphatidyltransferase, mitochondrial (PGS1, Q32NB8); Glycerol-3-phosphate acyltransferase 1, mitochondrial (GPAM, Q9HCL2); Glycerol-3-phosphate dehydrogenase [NAD(+)], cytoplasmic (GPD1, P21695); Phosphatidylglycerophosphatase and protein-tyrosine phosphatase 1 (PTPMT1, Q8WUK0); 1-acyl-sn-glycerol-3-phosphate acyltransferase epsilon (AGPAT5, Q9NUQ2)

Metabolites
(9Z,11Z)-Octadecadienoyl-CoA; Anteisotridecanoyl-CoA; CDP-DG(a-13:0/18:2(9Z,11Z)); CDP-DG(i-21:0/i-17:0); CL(a-13:0/18:2(9Z,11Z)/i-21:0/i-17:0); Coenzyme A; Cytidine monophosphate; Cytidine triphosphate; Dihydroxyacetone phosphate; Glycerol 3-phosphate; Hydrogen Ion; LPA(a-13:0/0:0); NAD; NADH; PA(a-13:0/18:2(9Z,11Z)); PG(a-13:0/18:2(9Z,11Z)); PGP(a-13:0/18:2(9Z,11Z)); Phosphate; Pyrophosphate; Water

References
PMID 16678169, PMID 21173190, PMID 22409430, PMID 18238778, PMID 16460752, PMID 24549054, PMID 7772607, PMID 14702039, PMID 17974005